oleate biosynthesis I (plants) in Roseicyclus elongatus
Subsystem of Roseibacterium-elongatum (paromita98/RECONSTRUCTION-OF-GENOME-SCALE-METABOLIC-MODEL), a genome-scale metabolic model of Roseicyclus elongatus. It holds 39 reactions and 3 genes.

- ATP + CoA + Butyrate → PPi + H+ + AMP + Butyryl-CoA in the cytosol. Butanoate:CoA ligase (AMP-forming) (EC 6.2.1.3), encoded by NZ_CP004372_1_176448_174988.
- ATP + CoA + Palmitate → PPi + H+ + AMP + Palmitoyl-CoA in the cytosol. Palmitate:CoA ligase (AMP-forming) (EC 6.2.1.3), encoded by NZ_CP004372_1_176448_174988.
- ATP + CoA + fa1 → PPi + AMP + fa1coa in the cytosol. FACOAL140(ISO) (EC 6.2.1.3), encoded by NZ_CP004372_1_176448_174988.
- ATP + CoA + fa4 → PPi + AMP + fa4coa in the cytosol. FACOAL150(anteiso) (EC 6.2.1.3), encoded by NZ_CP004372_1_176448_174988.
- ATP + CoA + fa3 → PPi + AMP + fa3coa in the cytosol. FACOAL150(ISO) (EC 6.2.1.3), encoded by NZ_CP004372_1_176448_174988.
- ATP + CoA + fa6 → PPi + AMP + fa6coa in the cytosol. FACOAL160(ISO) (EC 6.2.1.3), encoded by NZ_CP004372_1_176448_174988.
- ATP + CoA + fa12 → PPi + AMP + fa12coa in the cytosol. FACOAL170(anteiso) (EC 6.2.1.3), encoded by NZ_CP004372_1_176448_174988.
- ATP + CoA + fa11 → PPi + AMP + fa11coa in the cytosol. FACOAL170(ISO) (EC 6.2.1.3), encoded by NZ_CP004372_1_176448_174988.
- H2O + Dodecanoyl-ACP → H+ + ACP + ddca in the cytosol. Dodecanoyl-[acyl-carrier-protein] hydrolase (EC 3.1.2.21), encoded by NZ_CP004372_1_597142_594761 or NZ_CP004372_1_613768_611693.
- ATP + CoA + ddca → PPi + H+ + AMP + Lauroyl-CoA in the cytosol. acyl-coenzyme A ligase (EC 6.2.1.3), encoded by NZ_CP004372_1_176448_174988.
- H2O + Decanoyl-ACP → H+ + ACP + Decanoate in the cytosol. fatty-acyl-ACP hydrolase (EC 3.1.2.14), no gene assigned.
- ATP + CoA + Decanoate → PPi + H+ + AMP + Decanoyl-CoA in the cytosol. fatty-acid--CoA ligase (decanoate), peroxisomal (EC 6.2.1.3), encoded by NZ_CP004372_1_176448_174988.
- H2O + Myristoyl-ACP → H+ + ACP + Myristic acid in the cytosol. fatty-acyl-ACP hydrolase (EC 3.1.2.14), no gene assigned.
- ATP + CoA + Myristic acid → PPi + H+ + AMP + Myristoyl-CoA in the cytosol. acyl-coenzyme A ligase (EC 6.2.1.3), encoded by NZ_CP004372_1_176448_174988.
- H2O + Octanoyl-ACP → H+ + ACP + octanoate in the cytosol. fatty-acyl-ACP hydrolase (EC 3.1.2.14), no gene assigned.
- ATP + CoA + octanoate → PPi + H+ + AMP + Octanoyl-CoA in the cytosol. octanoyl-CoA ligase (EC 6.2.1.3), encoded by NZ_CP004372_1_176448_174988.
- ATP [cytosol] + CoA [cytosol] + H+ [extracellular space] + Decanoate [extracellular space] → PPi [cytosol] + 2 H+ [cytosol] + AMP [cytosol] + Decanoyl-CoA [cytosol]. fatty-acid-CoA ligase (decanoate transport via vectoral Co-A coupling) (EC 6.2.1.3), encoded by NZ_CP004372_1_176448_174988.
- ATP [cytosol] + CoA [cytosol] + H+ [extracellular space] + ddca [extracellular space] → PPi [cytosol] + 2 H+ [cytosol] + AMP [cytosol] + Lauroyl-CoA [cytosol]. fatty-acid-CoA ligase (dodecanoate transport via vectoral Co-A coupling) (EC 6.2.1.3), encoded by NZ_CP004372_1_176448_174988.
- ATP [cytosol] + CoA [cytosol] + H+ [extracellular space] + Myristic acid [extracellular space] → PPi [cytosol] + 2 H+ [cytosol] + AMP [cytosol] + Myristoyl-CoA [cytosol]. fatty-acid-CoA ligase (tetradecanoate transport via vectoral Co-A coupling) (EC 6.2.1.3), encoded by NZ_CP004372_1_176448_174988.
- ATP [cytosol] + CoA [cytosol] + H+ [extracellular space] + tetradecenoate [extracellular space] → PPi [cytosol] + H+ [cytosol] + AMP [cytosol] + Tetradecenoyl-CoA [cytosol]. fatty-acid-CoA ligase (tetradecenoate transport via vectoral Co-A coupling) (EC 6.2.1.3), encoded by NZ_CP004372_1_176448_174988.
- ATP [cytosol] + CoA [cytosol] + H+ [extracellular space] + Palmitate [extracellular space] → PPi [cytosol] + 2 H+ [cytosol] + AMP [cytosol] + Palmitoyl-CoA [cytosol]. fatty-acid-CoA ligase (hexadecanoate transport via vectoral Co-A coupling) (EC 6.2.1.3), encoded by NZ_CP004372_1_176448_174988.
- ATP [cytosol] + CoA [cytosol] + H+ [extracellular space] + hexadecenoate [extracellular space] → PPi [cytosol] + H+ [cytosol] + AMP [cytosol] + Hexadecenoyl-CoA [cytosol]. fatty-acid-CoA ligase (hexadecenoate transport via vectoral Co-A coupling) (EC 6.2.1.3), encoded by NZ_CP004372_1_176448_174988.
- ATP [cytosol] + CoA [cytosol] + H+ [extracellular space] + ocdca [extracellular space] → PPi [cytosol] + 2 H+ [cytosol] + AMP [cytosol] + strcoa [cytosol]. fatty-acid-CoA ligase (octadecanoate transport via vectoral Co-A coupling) (EC 6.2.1.3), encoded by NZ_CP004372_1_176448_174988.
- ATP [cytosol] + CoA [cytosol] + H+ [extracellular space] + octadecenoate [extracellular space] → PPi [cytosol] + H+ [cytosol] + AMP [cytosol] + Octadecenoyl-CoA [cytosol]. fatty-acid-CoA ligase (octadecenoate transport via vectoral Co-A coupling) (EC 6.2.1.3), encoded by NZ_CP004372_1_176448_174988.
- ATP [cytosol] + CoA [cytosol] + H+ [extracellular space] + Hexanoate [extracellular space] → PPi [cytosol] + 2 H+ [cytosol] + AMP [cytosol] + Hexanoyl-CoA [cytosol]. fatty-acid-CoA ligase (hexanoate transport via vectoral Co-A coupling) (EC 6.2.1.3), encoded by NZ_CP004372_1_176448_174988.
- ATP [cytosol] + CoA [cytosol] + H+ [extracellular space] + octanoate [extracellular space] → PPi [cytosol] + 2 H+ [cytosol] + AMP [cytosol] + Octanoyl-CoA [cytosol]. fatty-acid-CoA ligase (octanoate transport via vectoral Co-A coupling) (EC 6.2.1.3), encoded by NZ_CP004372_1_176448_174988.
- ATP + CoA + octadecynoate → PPi + AMP + Octadecynoyl-CoA in the cytosol. fatty-acid--CoA ligase (octadecynoate) (EC 6.2.1.3), encoded by NZ_CP004372_1_176448_174988.
- H2O + Octadecanoyl-ACP → H+ + ACP + ocdca in the cytosol. fatty-acyl-ACP hydrolase (EC 3.1.2.14), no gene assigned.
- ATP + CoA + ocdca → PPi + H+ + AMP + strcoa in the cytosol. acyl-coenzyme A ligase (EC 6.2.1.3), encoded by NZ_CP004372_1_176448_174988.
- ATP + CoA + Fatty acid (Iso-C16:1) ⇌ PPi + H+ + AMP + Iso-C16:1 CoA in the cytosol. fatty-acid--CoA ligase (Iso-C16:1) (EC 6.2.1.3), encoded by NZ_CP004372_1_176448_174988.
- ATP + CoA + Fatty acid (Anteiso-C17:1) ⇌ PPi + H+ + AMP + Anteiso-C17:1 CoA in the cytosol. fatty-acid--CoA ligase (anteiso-C17:1) (EC 6.2.1.3), encoded by NZ_CP004372_1_176448_174988.
- ATP + CoA + Fatty acid (Iso-C17:1) ⇌ PPi + H+ + AMP + Iso-C17:1 CoA in the cytosol. fatty-acid--CoA ligase (Iso-C17:1) (EC 6.2.1.3), encoded by NZ_CP004372_1_176448_174988.
- ATP + CoA + fa1 → PPi + AMP + Iso-C14:0 CoA in the cytosol. fatty-acid--CoA ligase (Iso-C14:0) (EC 6.2.1.3), encoded by NZ_CP004372_1_176448_174988.
- ATP + CoA + fa4 → PPi + AMP + Anteiso-C15:0 CoA in the cytosol. fatty-acid--CoA ligase (anteiso-C15:0) (EC 6.2.1.3), encoded by NZ_CP004372_1_176448_174988.
- ATP + CoA + fa3 → PPi + AMP + Iso-C15:0 CoA in the cytosol. fatty-acid--CoA ligase (Iso-C15:0) (EC 6.2.1.3), encoded by NZ_CP004372_1_176448_174988.
- ATP + CoA + fa6 → PPi + AMP + Iso-C16:0 CoA in the cytosol. fatty-acid--CoA ligase (Iso-C16:0) (EC 6.2.1.3), encoded by NZ_CP004372_1_176448_174988.
- ATP + CoA + fa11 → PPi + AMP + Iso-C17:0 CoA in the cytosol. fatty-acid--CoA ligase (Iso-C17:0) (EC 6.2.1.3), encoded by NZ_CP004372_1_176448_174988.
- ATP + CoA + Oleate → PPi + H+ + AMP + cis-octadec-9-enoyl-coa in the cytosol. acyl coa transferase (c18:1(c9)) (EC 6.2.1.3), encoded by NZ_CP004372_1_176448_174988.
- H2O + Stearoyl-[acyl-carrier protein] → H+ + ACP + ocdca in the cytosol. RXN-9548 (EC 3.1.2.14), no gene assigned.